2-Oxocarboxylic acid metabolism - Capnocytophaga sp. FDAARGOS_737
KEGG pathway capf01210
Organism: Capnocytophaga sp. FDAARGOS_737 (Prokaryotes > Bacteria > Bacteroidota > Capnocytophaga)
Projected from a reference pathway through KEGG orthologs, so not all of it need apply to this organism.
Only part of this genome's gene assignments is listed here.
Class: Pathway map

Citrate cycle, first carbon oxidation, oxaloacetate => 2-oxoglutarate (module M00010, complete in this genome)
(1) Oxaloacetate + Acetyl-CoA => Citrate. Citrate + CoA <=> Acetyl-CoA + H2O + Oxaloacetate (R00351, EC 2.3.3.1). Catalysed by citrate synthase: FOC45_03465.
(2) Citrate => Isocitrate. Citrate <=> cis-Aconitate + H2O (R01325, EC 4.2.1.3). Catalysed by aconitate hydratase: FOC45_03455. Then: Isocitrate <=> cis-Aconitate + H2O (R01900, EC 4.2.1.3). Catalysed by aconitate hydratase: FOC45_03455. Alternatively: Citrate <=> Isocitrate (R01324, EC 4.2.1.3). Catalysed by aconitate hydratase: FOC45_03455.
(3) Isocitrate => 2-Oxoglutarate. Isocitrate + NADP+ <=> Oxalosuccinate + NADPH + H+ (R01899, EC 1.1.1.42). Catalysed by isocitrate dehydrogenase: FOC45_03460. Then: Oxalosuccinate <=> 2-Oxoglutarate + CO2 (R00268, EC 1.1.1.42). Catalysed by isocitrate dehydrogenase: FOC45_03460. Alternatively: Isocitrate + NADP+ <=> 2-Oxoglutarate + CO2 + NADPH + H+ (R00267, EC 1.1.1.42). Catalysed by isocitrate dehydrogenase: FOC45_03460.

Further reactions
  3-Methyl-2-oxobutanoic acid <=> L-Valine. L-Valine + 2-Oxoglutarate <=> 3-Methyl-2-oxobutanoic acid + L-Glutamate (R01214, EC 2.6.1.42). Catalysed by branched-chain amino acid aminotransferase: FOC45_00560, FOC45_02940.
  (S)-3-Methyl-2-oxopentanoic acid <=> L-Isoleucine. L-Isoleucine + 2-Oxoglutarate <=> (S)-3-Methyl-2-oxopentanoic acid + L-Glutamate (R02199, EC 2.6.1.42). Catalysed by branched-chain amino acid aminotransferase: FOC45_00560, FOC45_02940.
  N-Acetyl-L-glutamate 5-semialdehyde => N-Acetylornithine. N-Acetylornithine + 2-Oxoglutarate <=> N-Acetyl-L-glutamate 5-semialdehyde + L-Glutamate (R02283, EC 2.6.1.11). Catalysed by acetylornithine/N-succinyldiaminopimelate aminotransferase: FOC45_09005.
  L-Aspartate => 4-Phospho-L-aspartate. ATP + L-Aspartate <=> ADP + 4-Phospho-L-aspartate (R00480, EC 2.7.2.4). Catalysed by aspartate kinase: FOC45_02055.
  4-Phospho-L-aspartate => L-Aspartate 4-semialdehyde. L-Aspartate 4-semialdehyde + Orthophosphate + NADP+ <=> 4-Phospho-L-aspartate + NADPH + H+ (R02291, EC 1.2.1.11). Catalysed by aspartate-semialdehyde dehydrogenase: FOC45_06590.
  Links 2-Oxoglutarate + L-Phenylalanine and L-Glutamate + Phenylpyruvate. L-Phenylalanine + 2-Oxoglutarate <=> Phenylpyruvate + L-Glutamate (R00694, EC 2.6.1.1). Catalysed by aspartate aminotransferase: FOC45_05275, FOC45_08255.
  Links 2-Oxoglutarate + L-Tyrosine and L-Glutamate + 3-(4-Hydroxyphenyl)pyruvate. L-Tyrosine + 2-Oxoglutarate <=> 3-(4-Hydroxyphenyl)pyruvate + L-Glutamate (R00734, EC 2.6.1.1). Catalysed by aspartate aminotransferase: FOC45_05275, FOC45_08255.
  2-Oxoglutarate => Succinyl-CoA. 2-Oxoglutarate + CoA + NAD+ <=> Succinyl-CoA + CO2 + NADH + H+ (R08549, EC 1.2.1.105). Catalysed by 2-oxoglutarate dehydrogenase E1 component: FOC45_08425; dihydrolipoyl dehydrogenase: lpdA (FOC45_05195), lpdA (FOC45_07765); 2-oxoglutarate dehydrogenase E2 component (dihydrolipoamide succinyltransferase): FOC45_02505, odhB (FOC45_08415).
  2-Oxoadipate => Glutaryl-CoA. 2-Oxoadipate + CoA + NAD+ <=> Glutaryl-CoA + CO2 + NADH + H+ (R01933, EC 1.2.1.-). Catalysed by dihydrolipoyl dehydrogenase: lpdA; 2-oxoglutarate dehydrogenase E2 component (dihydrolipoamide succinyltransferase): FOC45_02505, odhB.
  Pyruvate => Acetyl-CoA. Pyruvate + CoA + NAD+ <=> Acetyl-CoA + CO2 + NADH + H+ (R00209, EC 1.2.1.104). Catalysed by pyruvate dehydrogenase E1 component subunit alpha: pdhA (FOC45_06420); pyruvate dehydrogenase E1 component subunit beta: FOC45_00135; dihydrolipoyl dehydrogenase: lpdA; pyruvate dehydrogenase E2 component (dihydrolipoyllysine-residue acetyltransferase): FOC45_06425.
  3-Methyl-2-oxobutanoic acid => 2-Methylpropanoyl-CoA. 3-Methyl-2-oxobutanoic acid + CoA + NAD+ <=> 2-Methylpropanoyl-CoA + CO2 + NADH + H+ (R01210, EC 1.2.1.25). Catalysed by dihydrolipoyl dehydrogenase: lpdA.
  2-Oxobutanoate <=> (S)-2-Aminobutanoate. (S)-2-Aminobutanoate + 2-Oxoglutarate <=> 2-Oxobutanoate + L-Glutamate (R10991, EC 2.6.1.42). Catalysed by branched-chain amino acid aminotransferase: FOC45_00560, FOC45_02940.
  (S)-3-Methyl-2-oxopentanoic acid => (S)-2-Methylbutanoyl-CoA. (S)-3-Methyl-2-oxopentanoic acid + CoA + NAD+ <=> (S)-2-Methylbutanoyl-CoA + CO2 + NADH + H+ (R03171, EC 1.2.1.25). Catalysed by dihydrolipoyl dehydrogenase: lpdA.
  Oxaloacetate <=> L-Aspartate. L-Aspartate + 2-Oxoglutarate <=> Oxaloacetate + L-Glutamate (R00355, EC 2.6.1.1). Catalysed by aspartate aminotransferase: FOC45_05275, FOC45_08255.
  4-Methyl-2-oxopentanoate <=> L-Leucine. L-Leucine + 2-Oxoglutarate <=> 4-Methyl-2-oxopentanoate + L-Glutamate (R01090, EC 2.6.1.42). Catalysed by branched-chain amino acid aminotransferase: FOC45_00560, FOC45_02940.
  4-Methyl-2-oxopentanoate => 3-Methylbutanoyl-CoA. 4-Methyl-2-oxopentanoate + CoA + NAD+ <=> 3-Methylbutanoyl-CoA + CO2 + NADH + H+ (R01651, EC 1.2.1.25). Catalysed by dihydrolipoyl dehydrogenase: lpdA.
  Links 2-Oxo-5-methylthiopentanoic acid and Homomethionine. 2-Oxo-5-methylthiopentanoic acid + L-Amino acid <=> Homomethionine + 2-Oxo acid (R08622, EC 2.6.1.-). Catalysed by branched-chain amino acid aminotransferase: FOC45_00560, FOC45_02940.
  Links 2-Oxo-6-methylthiohexanoic acid and Dihomomethionine. 2-Oxo-6-methylthiohexanoic acid + L-Amino acid <=> Dihomomethionine + 2-Oxo acid (R08626, EC 2.6.1.-). Catalysed by branched-chain amino acid aminotransferase: FOC45_00560, FOC45_02940.

Modules complete in this genome
  Citrate cycle, first carbon oxidation, oxaloacetate => 2-oxoglutarate (M00010)
  Citrate cycle, second carbon oxidation, 2-oxoglutarate => oxaloacetate (M00011)
  Pyruvate oxidation, pyruvate => acetyl-CoA (M00307)
